Cardiolipin Biosynthesis CL(18:4(6Z,9Z,12Z,15Z)/20:5(5Z,8Z,11Z,14Z,17Z)/20:3(11Z,14Z,17Z)/16:1(9Z)) (SMP0220358)

Organism: Homo sapiens
Category: Metabolite Pathway / Metabolic

Summary:
Cardiolipin (CL) is an important component of the inner mitochondrial membrane where it constitutes about 20% of the total lipid composition. It is essential for the optimal function of numerous enzymes that are involved in mitochondrial energy metabolism (Wikipedia). Cardiolipin biosynthesis occurs mainly in the mitochondria, but there also exists an alternative synthesis route for CDP-diacylglycerol that takes place in the endoplasmic reticulum. This second route may supplement this pathway. All membrane-localized enzymes are coloured dark green in the image. First, dihydroxyacetone phosphate (or glycerone phosphate) from glycolysis is used by the cytosolic enzyme glycerol-3-phosphate dehydrogenase [NAD(+)] to synthesize sn-glycerol 3-phosphate. Second, the mitochondrial outer membrane enzyme glycerol-3-phosphate acyltransferase esterifies an acyl-group to the sn-1 position of sn-glycerol 3-phosphate to form 1-acyl-sn-glycerol 3-phosphate (lysophosphatidic acid or LPA). Third, the enzyme 1-acyl-sn-glycerol-3-phosphate acyltransferase converts LPA into phosphatidic acid (PA or 1,2-diacyl-sn-glycerol 3-phosphate) by esterifying an acyl-group to the sn-2 position of the glycerol backbone. PA is then transferred to the inner mitochondrial membrane to continue cardiolipin synthesis. Fourth, magnesium-dependent phosphatidate cytidylyltransferase catalyzes the conversion of PA into CDP-diacylglycerol. Fifth, CDP-diacylglycerol--glycerol-3-phosphate 3-phosphatidyltransferase synthesizes phosphatidylglycerophosphate (PGP). Sixth, phosphatidylglycerophosphatase and protein-tyrosine phosphatase dephosphorylates PGP to form phosphatidylglycerol (PG). Last, cardiolipin synthase catalyzes the synthesis of cardiolipin by transferring a phosphatidyl group from a second CDP-diacylglycerol to PG. It requires a divalent metal cation cofactor.

Reactions among these elements:
1. Dihydroxyacetone phosphate + NADH => Glycerol 3-phosphate + NAD; enzyme: Glycerol-3-phosphate dehydrogenase [NAD(+)], cytoplasmic (GPD1)
2. Stearidonoyl-CoA + Glycerol 3-phosphate => Coenzyme A + LysoPA(18:4(6Z,9Z,12Z,15Z)/0:0); enzyme: Glycerol-3-phosphate acyltransferase (GPAM)
3. LysoPA(18:4(6Z,9Z,12Z,15Z)/0:0) + Eicosapentaenoyl-CoA => Coenzyme A + PA(18:4(6Z,9Z,12Z,15Z)/20:5(5Z,8Z,11Z,14Z,17Z)); enzyme: 1-Acyl-sn-glycerol-3-phosphate acyltransferase epsilon

Proteins:
Glycerol-3-phosphate dehydrogenase [NAD(+)], cytoplasmic (GPD1, P21695); 1-Acyl-sn-glycerol-3-phosphate acyltransferase epsilon (AGPAT5, Q9NUQ2); Phosphatidate cytidylyltransferase 2 (CDS2, O95674); CDP-diacylglycerol--glycerol-3-phosphate 3-phosphatidyltransferase, mitochondrial (PGS1, Q32NB8); Phosphatidylglycerophosphatase and protein-tyrosine phosphatase 1 (PTPMT1, Q8WUK0); Cardiolipin synthase (CRLS1, Q9UJA2); Glycerol-3-phosphate acyltransferase

Genes in the diagram:
GPAM

Metabolites:
Coenzyme A; Cytidine monophosphate; Cytidine triphosphate; Dihydroxyacetone phosphate; Eicosapentaenoyl-CoA; Glycerol 3-phosphate; Hydrogen Ion; LysoPA(18:4(6Z,9Z,12Z,15Z)/0:0); NAD; NADH; PA(18:4(6Z,9Z,12Z,15Z)/20:5(5Z,8Z,11Z,14Z,17Z)); PG(16:0/16:0); Phosphate; Pyrophosphate; Stearidonoyl-CoA; Water

References:
PMID 16678169, PMID 21173190, PMID 22409430, PMID 18238778, PMID 16460752, PMID 24549054, PMID 7772607, PMID 14702039, PMID 17974005